Lysine degradation in Saccharomyces cerevisiae S288C
Subsystem of ec3HP (hongzhonglu/Unified_Yeast_GEMs_Database), a genome-scale metabolic model of Saccharomyces cerevisiae S288C. It holds 17 reactions and 13 genes.
The model file names no subsystems; reactions are grouped by the subsystem or pathway that their identifiers have in BiGG, VMH, KEGG or MetaCyc, so a group may be only a fragment of its pathway.

- acetaldehyde [mitochondrion] + H2O [mitochondrion] + NAD [mitochondrion] + 7.73754e-06 prot_P46367 [cytoplasm] → acetate [mitochondrion] + 2 H+ [mitochondrion] + NADH [mitochondrion]. aldehyde dehydrogenase (acetylaldehyde, NAD) (No1), encoded by ALD4 [YOR374W].
- acetaldehyde + H2O + NADP(+) → pmet_r_0175 in the mitochondrion. aldehyde dehydrogenase (acetylaldehyde, NADP) (arm), encoded by ALD5 [YER073W] or ALD4 [YOR374W].
- H2O [mitochondrion] + indol-3-ylacetaldehyde [mitochondrion] + NAD [mitochondrion] + 3.90851e-06 prot_P46367 [cytoplasm] → 2 H+ [mitochondrion] + indole-3-acetate [mitochondrion] + NADH [mitochondrion]. aldehyde dehydrogenase (indole-3-acetaldehyde, NAD) (No1), encoded by ALD4 [YOR374W].
- H2O + indol-3-ylacetaldehyde + NADP(+) → pmet_r_0178 in the mitochondrion. aldehyde dehydrogenase (indole-3-acetaldehyde, NADP) (arm), encoded by ALD5 [YER073W] or ALD4 [YOR374W].
- 4-aminobutanal [mitochondrion] + H2O [mitochondrion] + NAD [mitochondrion] + 3.90851e-06 prot_P46367 [cytoplasm] → gamma-aminobutyrate [mitochondrion] + 2 H+ [mitochondrion] + NADH [mitochondrion]. Aminobutyraldehyde dehydrogenase (No1), encoded by ALD4 [YOR374W].
- 2-oxoglutarate [mitochondrion] + H+ [mitochondrion] + lipoamide [mitochondrion] + 9.99201e-06 prot_P09624 [cytoplasm] + 9.99201e-06 prot_P19262 [cytoplasm] + 9.99201e-06 prot_P20967 [cytoplasm] → carbon dioxide [mitochondrion] + S(8)-succinyldihydrolipoamide [mitochondrion]. oxoglutarate dehydrogenase (lipoamide) (No1), encoded by KGD1 [YIL125W] and KGD2 [YDR148C] and LPD1 [YFL018C].
- coenzyme A [mitochondrion] + S(8)-succinyldihydrolipoamide [mitochondrion] + 9.99201e-06 prot_P09624 [cytoplasm] + 9.99201e-06 prot_P19262 [cytoplasm] + 9.99201e-06 prot_P20967 [cytoplasm] → dihydrolipoamide [mitochondrion] + succinyl-CoA [mitochondrion]. oxoglutarate dehydrogenase (dihydrolipoamide S-succinyltransferase) (No1), encoded by KGD1 [YIL125W] and KGD2 [YDR148C] and LPD1 [YFL018C].
- dihydrolipoamide + NAD → pmet_r_0505 in the mitochondrion. glycine-cleavage complex (lipoamide) (arm), encoded by (GCV3 [YAL044C] and GCV1 [YDR019C] and LPD1 [YFL018C] and GCV2 [YMR189W]) or (KGD2 [YDR148C] and LPD1 [YFL018C] and KGD1 [YIL125W]).
- H+ + L-allysine + L-glutamate + NADPH + 8.47478e-07 prot_P38999 → H2O + L-saccharopine + NADP(+) in the cytoplasm. saccharopine dehydrogenase (NADP, L-glutamate forming) (No1), encoded by LYS9 [YNR050C].
- H2O + L-saccharopine + NAD + 1.47754e-05 prot_P38998 → 2-oxoglutarate + H+ + L-lysine + NADH in the cytoplasm. saccharopine dehydrogenase (NAD, L-lysine forming) (No1), encoded by LYS1 [YIR034C].
- acetaldehyde + H2O + NADP(+) + 1.26263e-05 prot_P54115 → acetate + 2 H+ + NADPH in the cytoplasm. aldehyde dehydrogenase (acetaldehyde, NADP) (No1), encoded by ALD6 [YPL061W].
- H2O + indol-3-ylacetaldehyde + NADP(+) + 1.26263e-05 prot_P54115 → 2 H+ + indole-3-acetate + NADPH in the cytoplasm. aldehyde dehydrogenase (indole-3-acetaldehyde, NADP) (No1), encoded by ALD6 [YPL061W].
- H2O + NADP(+) + succinic semialdehyde + 1.22911e-05 prot_P38067 → 2 H+ + NADPH + succinate in the cytoplasm. succinate-semialdehyde dehydrogenase (NADP) (No1), encoded by UGA2 [YBR006W].
- 2 acetyl-CoA + 3.08642e-07 prot_P41338 → acetoacetyl-CoA + coenzyme A in the cytoplasm. acetyl-CoA C-acetyltransferase (No1), encoded by ERG10 [YPL028W].
- acetoacetyl-CoA + coenzyme A + 5.55556e-11 prot_P41338 → 2 acetyl-CoA in the cytoplasm. acetyl-CoA C-acetyltransferase (reversible) (No1), encoded by ERG10 [YPL028W].
- 2 acetyl-CoA [mitochondrion] + 3.08642e-07 prot_P41338 [cytoplasm] → acetoacetyl-CoA [mitochondrion] + coenzyme A [mitochondrion]. acetyl-CoA C-acetyltransferase (No1), encoded by ERG10 [YPL028W].
- acetoacetyl-CoA [mitochondrion] + coenzyme A [mitochondrion] + 5.55556e-11 prot_P41338 [cytoplasm] → 2 acetyl-CoA [mitochondrion]. acetyl-CoA C-acetyltransferase (reversible) (No1), encoded by ERG10 [YPL028W].